Drug metabolism - cytochrome P450 in Lacticaseibacillus rhamnosus
Subsystem of Lactobacillus rhamnosus strain 24 (Tjmoutinho/Lactobacillus), a genome-scale metabolic model of Lacticaseibacillus rhamnosus. It holds 3 reactions and 2 genes.
The model file names no subsystems; reactions are grouped by the subsystem or pathway that their identifiers have in BiGG, VMH, KEGG or MetaCyc, so a group may be only a fragment of its pathway.

reaction | equation | compartment | EC | gene rule | PMID
4-hydroxy-5-phenyltetrahydro-1,3-oxazin-2-one:NAD+ oxidoreductase | NAD + 4-Hydroxy-5-phenyltetrahydro-1,3-oxazin-2-one <-> NADH + H+ + 5-Phenyl-1,3-oxazinane-2,4-dione | cytosol | 1.1.1.1 | 47715__SBML_DOTCSBML_DOT__peg_._1940 or 47715__SBML_DOTCSBML_DOT__peg_._1974 | -
alcophosphamide:NAD+ oxidoreductase | NADH + H+ + Aldophosphamide <-> NAD + Alcophosphamide | cytosol | 1.1.1.1 | 47715__SBML_DOTCSBML_DOT__peg_._1940 or 47715__SBML_DOTCSBML_DOT__peg_._1974 | -
2-phenyl-1,3-propanediol monocarbamate:NAD+ oxidoreductase | NAD + 2-Phenyl-1,3-propanediol monocarbamate <-> NADH + H+ + 3-Carbamoyl-2-phenylpropionaldehyde | cytosol | 1.1.1.1 | 47715__SBML_DOTCSBML_DOT__peg_._1940 or 47715__SBML_DOTCSBML_DOT__peg_._1974 | -